SRR9206319.asm1 (Gibbons-Lab/2021_microbiome_course_data): Glycine, serine and threonine metabolism
Organism: an organism or community that the file does not name
7 reactions and 8 genes.
The model file names no subsystems; reactions are grouped by the subsystem or pathway that their identifiers have in BiGG, VMH, KEGG or MetaCyc, so a group may be only a fragment of its pathway.

1. CHOLD3
   Choline + NADP+ -> Betaine aldehyde + H+ + NADPH  (cytosol)
   Genes: k141_529_29

2. Betaine-aldehyde dehydrogenase, EC 1.2.1.8
   Betaine aldehyde + H2O + NAD+ -> Glycine betaine + 2 H+ + NADH  (cytosol)

3. Glycine-cleavage complex, EC 1.4.4.2
   Glycine + H+ + Lipoylprotein S2X -> S Aminomethyldihydrolipoylprotein CH6NS2X + CO2  (cytosol)
   Genes: k141_120_5 or (k141_120_5 and k141_19_24) or (k141_120_5 and k141_407_98 and k141_409_80)

4. 2-Oxobutanoate dehydrogenase, cytosolic
   2-Oxobutanoate + CoA + NAD+ -> CO2 + NADH + Propanoyl-CoA  (cytosol)
   Genes: k141_407_98 or k141_579_31

5. SERDA
   L-Serine -> 2-aminoprop-2-enoate + H2O + H+  (cytosol)
   Genes: k141_453_135

6. APDH
   2-aminoprop-2-enoate + H2O + H+ -> Ammonium + Pyruvate  (cytosol)

7. Serine racemase, EC 5.1.1.10, 5.1.1.18
   L-Serine <-> D-Serine  (cytosol)
   Genes: k141_586_25